1160721.7 (emmamglass/ProbioticsAndWomensHealth): Pentose phosphate pathway
Organism: Ruminococcus bicirculans (ex Wegman et al. 2014)
12 reactions and 16 genes.
The model file names no subsystems; reactions are grouped by the subsystem or pathway that their identifiers have in BiGG, VMH, KEGG or MetaCyc, so a group may be only a fragment of its pathway.
Gene identifiers with a prefix, such as mbj:KQ51_01759, appear to be sequence matches in KEGG and can belong to other species.

1. Ribokinase, EC 2.7.1.15
   D-Ribose + ATP <=> ADP + H+ + ribose-5-phosphate  (cytosol)
   Genes: mbj:KQ51_01759 or mprt:ET475_09065

2. 5-phosphoribose pyrophosphorylase, EC 2.7.6.1
   ribose-5-phosphate + ATP <=> AMP + H+ + PRPP  (cytosol)
   Genes: rus:RBI_I01137 or ttd:A3L14_10100

3. 5-phosphoribose isomerase, EC 5.3.1.6
   ribose-5-phosphate <=> D-Ribulose5-phosphate  (cytosol)
   Genes: rus:RBI_I00451 or pcay:FRD00_24375

4. Phosphogluconate Dehydrogenase (Decarboxylating), EC 1.1.1.351, 1.1.1.44
   NADP + 6-Phospho-D-gluconate <=> NADPH + CO2 + D-Ribulose5-phosphate  (cytosol)
   Genes: snu:SPNA45_01674

5. Erythrose-4-Phosphate Epimerase, EC 5.1.3.1
   D-Ribulose5-phosphate <=> D-Xylulose5-phosphate  (cytosol)
   Genes: rus:RBI_I01167 or rus:RBI_I01993

6. Transketolase, EC 2.2.1.1
   D-Xylulose5-phosphate + alpha-D-Ribose 5-phosphate <=> Sedoheptulose7-phosphate + Glyceraldehyde3-phosphate  (cytosol)
   Genes: rus:RBI_II00068 or rus:RBI_II00067

7. 2-Deoxy-D-Ribose-5-Phosphate Acetaldehyde-Lyase (D-Glyceraldehyde-3-Phosphate-Forming), EC 4.1.2.4
   deoxyribose-5-phosphate <=> Acetaldehyde + Glyceraldehyde3-phosphate  (cytosol)
   Genes: tid:Thein_0176

8. D-Fructose 6-phosphate:D-glyceraldehyde-3-phosphate glycolaldehyde transferase, EC 2.2.1.1
   D-Xylulose5-phosphate + D-Erythrose4-phosphate <=> Glyceraldehyde3-phosphate + 6-O-phosphonato-beta-D-fructofuranose  (cytosol)
   Genes: rus:RBI_II00068 or rus:RBI_II00067

9. D-Arabino-Hex-3-Ulose-6-Phosphate Formaldehyde-Lyase (D-Ribulose-5-Phosphate-Forming), EC 4.1.2.43
   Formaldehyde + D-Ribulose5-phosphate <=> D-arabino-6-Phospho-hex-3-ulose  (cytosol)
   Genes: tim:GMBLW1_21350

10. Deoxyribokinase, EC 2.7.1.15
   deoxyribose-5-phosphate + ADP + H+ <=> Thyminose + ATP  (cytosol)
   Genes: mbj:KQ51_01759 or mprt:ET475_09065

11. Phosphoglucomutase, EC 5.4.2.2, 5.4.2.7
   Ribose 1-phosphate <=> alpha-D-Ribose 5-phosphate  (cytosol)
   Genes: rus:RBI_II00024 or salx:SALLE_v1c03860

12. 6-Phosphogluconolactonase, EC 3.1.1.31
   6-phospho-D-glucono-1-5-lactone + H2O <=> 6-Phospho-D-gluconate + H+  (cytosol)
   Genes: scc:Spico_0154

Genes: rus:RBI_I01137, ttd:A3L14_10100, mbj:KQ51_01759, mprt:ET475_09065, rus:RBI_II00024, salx:SALLE_v1c03860, rus:RBI_I00451, pcay:FRD00_24375, scc:Spico_0154, snu:SPNA45_01674, rus:RBI_I01167, rus:RBI_I01993, tid:Thein_0176, rus:RBI_II00068, rus:RBI_II00067, tim:GMBLW1_21350